Nucleotide Salvage Pathway in an organism or community that the file does not name
Subsystem of ModelinRefCondition_pgp161_c (bgoli/cbmpy-dev), a genome-scale metabolic model of an organism or community that the file does not name. It holds 40 reactions.
The model file names no subsystems; reactions are grouped by the subsystem or pathway that their identifiers have in BiGG, VMH, KEGG or MetaCyc, so a group may be only a fragment of its pathway.

- ATP + H+ + Nicotinate D-ribonucleotide <-> Diphosphate + Deamino-NAD+ in the cytosol. nicotinate-nucleotide adenylyltransferase reversible (EC 2.7.7.1, 2.7.7.18), no gene assigned.
- H2O + AMP -> Phosphate + Adenosine in the cytosol. 5'-nucleotidase (AMP) (EC 3.1.3.5), no gene assigned.
- Phosphate + Adenosine <-> Adenine + alpha-D-Ribose 1-phosphate in the cytosol. purine-nucleoside phosphorylase (Adenosine) (EC 2.4.2.1), no gene assigned.
- Adenine + 5-Phospho-alpha-D-ribose 1-diphosphate -> Diphosphate + AMP in the cytosol. adenine phosphoribosyltransferase (EC 2.4.2.7, 2.4.2.8), no gene assigned.
- UDP + Reduced thioredoxin -> H2O + dUDP + Oxidized thioredoxin in the cytosol. ribonucleoside-diphosphate reductase (UDP) (EC 1.17.4.1), no gene assigned.
- ATP + dUDP <-> ADP + dUTP in the cytosol. nucleoside-diphosphate kinase (ATP_dUDP) (EC 2.7.4.6), no gene assigned.
- ATP + dUMP <-> ADP + dUDP in the cytosol. uridylate kinase (dUMP) (EC 2.7.4.13, 2.7.4.4, 2.7.4.9), no gene assigned.
- 5,10-Methylenetetrahydrofolate + dUMP -> 7,8-Dihydrofolate + dTMP in the cytosol. thymidylate synthase (EC 2.1.1.45), no gene assigned.
- ATP + dTMP <-> ADP + dTDP in the cytosol. dTMP kinase (EC 2.7.4.12, 2.7.4.13, 2.7.4.9), no gene assigned.
- ATP + dTDP <-> ADP + dTTP in the cytosol. nucleoside-diphosphate kinase (ATP_dTDP) (EC 2.7.4.6), no gene assigned.
- ATP + UDP <-> ADP + UTP in the cytosol. nucleoside-diphosphate kinase (ATP_UDP) (EC 2.7.4.6), no gene assigned.
- H2O + UTP -> H+ + Diphosphate + UMP in the cytosol. Nucleoside triphosphate pyrophosphorylase (utp) (EC 3.6.1.8, 3.6.1.9), no gene assigned.
- ATP + UMP <-> ADP + UDP in the cytosol. UMP kinase (EC 2.7.4.14, 2.7.4.22, 2.7.4.4), no gene assigned.
- ATP + GDP <-> ADP + GTP in the cytosol. nucleoside-diphosphate kinase (ATP_GDP) (EC 2.7.4.6), no gene assigned.
- H+ + GDP + Phosphoenolpyruvate -> GTP + Pyruvate in the cytosol. pyruvate kinase(3) (EC 2.7.1.40), no gene assigned.
- H+ + Phosphoenolpyruvate + UDP -> Pyruvate + UTP in the cytosol. pyruvate kinase(2) (EC 2.7.1.40), no gene assigned.
- GTP -> Diphosphate + 3',5'-Cyclic GMP in the cytosol. guanylate cyclase (EC 4.6.1.1, 4.6.1.2), no gene assigned.
- H2O + ADPribose -> 2 H+ + AMP + alpha-D-Ribose 5-phosphate in the cytosol. ADPribose diphosphatase (EC 3.6.1.13), no gene assigned.
- ATP + Thymidine -> ADP + H+ + dTMP in the cytosol. thymidine kinase (ATP_thymidine) (EC 2.7.1.145, 2.7.1.21), no gene assigned.
- ITP + H2O -> IMP + Diphosphate + H+ in the cytosol. Nucleoside triphosphate pyrophosphorylase (itp) (EC 3.6.1.-, 3.6.1.8, 3.6.1.9), no gene assigned.
- GDP + Reduced thioredoxin -> H2O + dGDP + Oxidized thioredoxin in the cytosol. ribonucleoside-diphosphate reductase (GDP) (EC 1.17.4.1), no gene assigned.
- ATP + dGDP <-> ADP + dGTP in the cytosol. nucleoside-diphosphate kinase (ATP_dGDP) (EC 2.7.4.6), no gene assigned.
- H2O + dGTP -> Inorganic triphosphate + Deoxyguanosine in the cytosol. Nucleoside triphosphate tripolyhydrolase (EC 3.1.5.1), no gene assigned.
- ADP + Reduced thioredoxin -> H2O + dADP + Oxidized thioredoxin in the cytosol. ribonucleoside-diphosphate reductase (ADP) (EC 1.17.4.1), no gene assigned.
- ATP + dADP <-> ADP + dATP in the cytosol. nucleoside-diphosphate kinase (ATP_dADP) (EC 2.7.4.6), no gene assigned.
- ATP + CMP <-> ADP + CDP in the cytosol. cytidylate kinase (CMP) (EC 2.7.4.14, 2.7.4.25), no gene assigned.
- ATP + CDP <-> ADP + CTP in the cytosol. nucleoside-diphosphate kinase (ATP_CDP) (EC 2.7.4.6), no gene assigned.
- H2O + CTP -> H+ + Diphosphate + CMP in the cytosol. Nucleoside triphosphate pyrophosphorylase (ctp) (EC 3.6.1.65, 3.6.1.8, 3.6.1.9), no gene assigned.
- H+ + CDP + Phosphoenolpyruvate -> Pyruvate + CTP in the cytosol. pyruvate kinase(4) (EC 2.7.1.40), no gene assigned.
- CDP + Reduced thioredoxin -> H2O + dCDP + Oxidized thioredoxin in the cytosol. ribonucleoside-diphosphate reductase (CDP) (EC 1.17.4.1), no gene assigned.
- ATP + dCDP <-> ADP + dCTP in the cytosol. nucleoside-diphosphate kinase (ATP_dCDP) (EC 2.7.4.6), no gene assigned.
- H+ + H2O + dCTP -> Ammonium + dUTP in the cytosol. dCTP deaminase (EC 3.5.4.13), no gene assigned.
- H2O + CMP -> Phosphate + Cytidine in the cytosol. 5'-nucleotidase (CMP) (EC 3.1.3.5, 3.1.3.91), no gene assigned.
- ATP + AMP <-> 2 ADP in the cytosol. adenylate kinase (EC 2.7.4.3), no gene assigned.
- H2O + GTP -> H+ + Diphosphate + GMP in the cytosol. Nucleoside triphosphate pyrophosphorylase (gtp) (EC 3.6.1.-, 3.6.1.8, 3.6.1.9), no gene assigned.
- ATP + GMP <-> ADP + GDP in the cytosol. guanylate kinase (GMP_ATP) (EC 2.7.4.8), no gene assigned.
- ATP -> Diphosphate + 3',5'-Cyclic AMP, Adenosine 3[-,5[-cyclic monophosphate, Cyclic adenylic acid in the cytosol. adenylate cyclase (EC 4.6.1.1), no gene assigned.
- H2O + AMP -> alpha-D-Ribose 5-phosphate + Adenine in the cytosol. AMP nucleosidase (EC 3.2.2.4), no gene assigned.
- H+ + H2O + Cytosine -> Ammonium + Uracil in the cytosol. Cytosine deaminase (EC 3.5.4.1), no gene assigned.
- 5-Phospho-alpha-D-ribose 1-diphosphate + Uracil -> Diphosphate + UMP in the cytosol. uracil phosphoribosyltransferase (EC 2.4.2.9), no gene assigned.